Metabolic pathways - Bradyrhizobium barranii subsp. barranii (part 8 of 10)
KEGG pathway bban01100
Organism: Bradyrhizobium barranii subsp. barranii (Prokaryotes > Bacteria > Alphaproteobacteria > Bradyrhizobium)
Genes are placed on KEGG's reference pathway by orthology. The organism may not use every step.

## Further reactions
Thiosulfate <=> Sulfite. Thiosulfate + Cyanide ion <=> Sulfite + Thiocyanate (R01931, EC 2.8.1.1). Catalysed by thiosulfate/3-mercaptopyruvate sulfurtransferase: J4G43_014095, sseA.
Sulfite <=> Sulfate. Sulfite + H2O + 2 Ferricytochrome c <=> Sulfate + 2 Ferrocytochrome c + 2 H+ (R00528, EC 1.8.2.1). Catalysed by sulfite dehydrogenase (cytochrome) subunit B: J4G43_011155; sulfite dehydrogenase (cytochrome) subunit A: J4G43_011160.
AMP <=> Adenine. AMP + H2O <=> Adenine + D-Ribose 5-phosphate (R00182, EC 3.2.2.4). Catalysed by AMP nucleosidase: J4G43_048105.
Adenosine <=> Adenine. Adenosine + Orthophosphate <=> Adenine + alpha-D-Ribose 1-phosphate (R01561, EC 2.4.2.1). Catalysed by purine-nucleoside/S-methyl-5'-thioadenosine phosphorylase / adenosine deaminase: pgeF.
AMP <=> Adenine. AMP + Diphosphate <=> Adenine + 5-Phospho-alpha-D-ribose 1-diphosphate (R00190, EC 2.4.2.7). Catalysed by adenine phosphoribosyltransferase: J4G43_013695.
ATP <=> AMP. ATP + H2O <=> AMP + Diphosphate (R00087, EC 3.6.1.9). Catalysed by nucleoside triphosphate diphosphatase: mazG.
ATP <=> 3',5'-Cyclic AMP. ATP <=> 3',5'-Cyclic AMP + Diphosphate (R00089, EC 4.6.1.1). Catalysed by adenylate cyclase: J4G43_007750, J4G43_008090, J4G43_011165, J4G43_012845, J4G43_014550, J4G43_026360, J4G43_030540, J4G43_033890, J4G43_048165.
3',5'-Cyclic AMP <=> AMP. 3',5'-Cyclic AMP + H2O <=> AMP (R00191, EC 3.1.4.53). Catalysed by 3',5'-cyclic-AMP phosphodiesterase: J4G43_023540.
dATP <=> dADP. dATP + Pyruvate <=> dADP + Phosphoenolpyruvate (R01138, EC 2.7.1.40). Catalysed by pyruvate kinase: pyk.
dADP <=> dAMP. ATP + dAMP <=> ADP + dADP (R01547, EC 2.7.4.3). Catalysed by adenylate kinase: J4G43_032285.
dAMP <=> Deoxyadenosine. dAMP + H2O <=> Deoxyadenosine + Orthophosphate (R02088, EC 3.1.3.5, 3.1.3.89). Catalysed by 5'-nucleotidase: J4G43_014670; 5'/3'-nucleotidase: surE; 5'-nucleotidase: J4G43_014075.
ATP <=> dATP. ATP + Formate <=> dATP + CO2 + H2O (R11634, EC 1.1.98.6). Catalysed by ribonucleoside-triphosphate reductase (formate): J4G43_015055.
Methanesulfonic acid <=> Sulfite. Methanesulfonic acid + Reduced FMN + Oxygen <=> FMN + Sulfite + H2O + Formaldehyde (R10206, EC 1.14.14.34, 1.14.14.5). Catalysed by FMN reductase: J4G43_020775; alkanesulfonate monooxygenase: ssuD (J4G43_010260), J4G43_011685, J4G43_020320, J4G43_038350.
Methanethiol <=> Dimethyl sulfide. S-Adenosyl-L-methionine + Methanethiol <=> S-Adenosyl-L-homocysteine + Dimethyl sulfide (R11546, EC 2.1.1.334). Catalysed by methanethiol S-methyltransferase: J4G43_033245, J4G43_034335, J4G43_048295.
L-Methionine <=> Methanethiol. L-Methionine + H2O <=> Methanethiol + Ammonia + 2-Oxobutanoate (R00654, EC 4.4.1.11). Catalysed by methionine-gamma-lyase: J4G43_035395, J4G43_054285.
Cob(II)yrinate a,c diamide <=> Cob(I)yrinate a,c diamide. 2 Cob(II)yrinate a,c diamide + Reduced FMN <=> 2 Cob(I)yrinate a,c diamide + FMN + 2 H+ (R05218, EC 1.16.8.-). Catalysed by cob(II)yrinic acid a,c-diamide reductase: J4G43_010990.
Cob(I)yrinate a,c diamide <=> Adenosyl cobyrinate a,c diamide. Cob(I)yrinate a,c diamide + ATP <=> Adenosyl cobyrinate a,c diamide + Triphosphate (R05220, EC 2.5.1.17). Catalysed by cob(I)alamin adenosyltransferase: J4G43_006880; cob(I)alamin adenosyltransferase: cobO.
1-(5'-Phosphoribosyl)-5-amino-4-imidazolecarboxamide <=> 5-Amino-4-imidazolecarboxyamide. 1-(5'-Phosphoribosyl)-5-amino-4-imidazolecarboxamide + Diphosphate <=> 5-Amino-4-imidazolecarboxyamide + 5-Phospho-alpha-D-ribose 1-diphosphate (R04378, EC 2.4.2.7). Catalysed by adenine phosphoribosyltransferase: J4G43_013695.
Hypoxanthine <=> Adenine. Adenine + H2O <=> Hypoxanthine + Ammonia (R01244, EC 3.5.4.2). Catalysed by adenine deaminase: J4G43_018320.
Dimethylallyl diphosphate <=> tRNA containing 6-isopentenyladenosine. Dimethylallyl diphosphate + tRNA adenine <=> Diphosphate + tRNA containing 6-isopentenyladenosine (R01122, EC 2.5.1.75). Catalysed by tRNA dimethylallyltransferase: miaA (J4G43_038660).
D-Fructose <=> D-Fructose 6-phosphate. ATP + D-Fructose <=> ADP + D-Fructose 6-phosphate (R00760, EC 2.7.1.4). Catalysed by fructokinase: J4G43_018650.
D-Fructose 1-phosphate <=> Glycerone phosphate. D-Fructose 1-phosphate <=> Glycerone phosphate + D-Glyceraldehyde (R02568, EC 4.1.2.13). Catalysed by fructose-bisphosphate aldolase, class I: J4G43_046215; fructose-bisphosphate aldolase, class II: fba.
D-Mannose <=> D-Mannose 6-phosphate. Protein N(pi)-phospho-L-histidine + D-Mannose <=> Protein histidine + D-Mannose 6-phosphate (R02630, EC 2.7.1.191). Catalysed by mannose PTS system EIIA component: J4G43_048770.
alpha-D-Glucose <=> beta-D-Glucose (R01602, EC 5.1.3.3). Catalysed by aldose 1-epimerase: J4G43_018545.
beta-D-Glucose <=> beta-D-Glucose 6-phosphate. ATP + beta-D-Glucose <=> ADP + beta-D-Glucose 6-phosphate (R01600, EC 2.7.1.2). Catalysed by glucokinase: glk.
beta-D-Glucose <=> beta-D-Glucose 6-phosphate. Polyphosphate + beta-D-Glucose <=> Polyphosphate + beta-D-Glucose 6-phosphate (R02187, EC 2.7.1.63). Catalysed by polyphosphate glucokinase: J4G43_010605.
CTP <=> CMP. CTP + H2O <=> CMP + Diphosphate (R00515, EC 3.6.1.9, 3.6.1.-). Catalysed by nucleoside triphosphate diphosphatase: mazG; nucleoside triphosphate pyrophosphatase: J4G43_001175, J4G43_005100.
CMP <=> Cytidine. CMP + H2O <=> Cytidine + Orthophosphate (R00511, EC 3.1.3.5). Catalysed by 5'-nucleotidase: J4G43_014670; 5'/3'-nucleotidase: surE.
Uracil <=> Cytosine. Cytosine + H2O <=> Uracil + Ammonia (R00974, EC 3.5.4.1). Catalysed by cytosine/creatinine deaminase: J4G43_021230; cytosine/creatinine deaminase: J4G43_028930.
CDP <=> CMP. ATP + CMP <=> ADP + CDP (R00512, EC 2.7.4.25). Catalysed by CMP/dCMP kinase: cmk (J4G43_000515).
dCTP <=> dUTP. dCTP + H2O <=> dUTP + Ammonia (R02325, EC 3.5.4.13). Catalysed by dCTP deaminase: J4G43_003915.
dUDP <=> dUMP. ATP + dUMP <=> ADP + dUDP (R02098, EC 2.7.4.9). Catalysed by dTMP kinase: tmk.
dUTP <=> UTP. UTP + Formate <=> dUTP + CO2 + H2O (R11635, EC 1.1.98.6). Catalysed by ribonucleoside-triphosphate reductase (formate): J4G43_015055.
CTP <=> dCTP. CTP + Formate <=> dCTP + CO2 + H2O (R11636, EC 1.1.98.6). Catalysed by ribonucleoside-triphosphate reductase (formate): J4G43_015055.
L-Lysine <=> (3S)-3,6-Diaminohexanoate (R00461, EC 5.4.3.2). Catalysed by lysine 2,3-aminomutase: J4G43_025215.
D-Lysine <=> 6-Amino-2-oxohexanoate. D-Lysine + 2-Oxo acid <=> 6-Amino-2-oxohexanoate + D-Amino acid (R02851, EC 2.6.1.21). Catalysed by D-alanine transaminase: J4G43_007930.
Cadaverine <=> 5-Aminopentanal. Cadaverine + H2O + Oxygen <=> 5-Aminopentanal + Ammonia + Hydrogen peroxide (R06740, EC 1.4.3.21). Catalysed by primary-amine oxidase: J4G43_026580.
L-Serine <=> 5,10-Methylenetetrahydromethanopterin. L-Serine + 5,6,7,8-Tetrahydromethanopterin <=> 5,10-Methylenetetrahydromethanopterin + Glycine + H2O (R09099, EC 2.1.2.1). Catalysed by glycine hydroxymethyltransferase: J4G43_030470.
D-Glycerate <=> 2-Hydroxy-3-oxopropanoate. D-Glycerate + NAD+ <=> 2-Hydroxy-3-oxopropanoate + NADH + H+ (R01745, EC 1.1.1.60). Catalysed by 2-hydroxy-3-oxopropionate reductase: J4G43_018335, J4G43_022990.
D-Glycerate <=> 2-Hydroxy-3-oxopropanoate. D-Glycerate + NADP+ <=> 2-Hydroxy-3-oxopropanoate + NADPH + H+ (R01747, EC 1.1.1.60). Catalysed by 2-hydroxy-3-oxopropionate reductase: J4G43_018335, J4G43_022990.
N-Acetyl-D-glucosamine <=> N-Acetyl-alpha-D-glucosamine 1-phosphate. N-Acetyl-D-glucosamine + ATP <=> N-Acetyl-alpha-D-glucosamine 1-phosphate + ADP (R08968, EC 2.7.1.162, 2.7.1.-). Catalysed by N-acetylmuramate 1-kinase: tsaE.
Chitobiose <=> N-Acetyl-D-glucosamine. Chitobiose + H2O <=> 2 N-Acetyl-D-glucosamine (R00022, EC 3.2.1.52). Catalysed by beta-N-acetylhexosaminidase: J4G43_007805, nagZ (J4G43_028725).
Uroporphyrinogen I <=> Coproporphyrinogen I. Uroporphyrinogen I <=> Coproporphyrinogen I + 4 CO2 (R04972, EC 4.1.1.37). Catalysed by uroporphyrinogen decarboxylase: hemE.
Heme <=> Heme O. Heme + H2O + trans,trans-Farnesyl diphosphate <=> Heme O + Diphosphate (R07411, EC 2.5.1.141). Catalysed by heme o synthase: J4G43_048595.
Heme O <=> Heme A. Heme O + H2O + 2 Acceptor <=> Heme A + 2 Reduced acceptor (R07412, EC 1.17.99.9). Catalysed by heme a synthase: J4G43_029935.
Hydroxyproline <=> L-1-Pyrroline-3-hydroxy-5-carboxylate. Hydroxyproline + NAD+ <=> L-1-Pyrroline-3-hydroxy-5-carboxylate + NADH + H+ (R03291, EC 1.5.1.2). Catalysed by pyrroline-5-carboxylate reductase: proC.
Hydroxyproline <=> L-1-Pyrroline-3-hydroxy-5-carboxylate. Hydroxyproline + NADP+ <=> L-1-Pyrroline-3-hydroxy-5-carboxylate + NADPH + H+ (R03293, EC 1.5.1.2). Catalysed by pyrroline-5-carboxylate reductase: proC.
alpha-D-Ribose 1-phosphate <=> D-Ribose 5-phosphate (R01057, EC 5.4.2.2). Catalysed by phosphoglucomutase: pgm; phosphomannomutase / phosphoglucomutase: J4G43_004200.
UMP <=> UTP. UTP + H2O <=> UMP + Diphosphate (R00662, EC 3.6.1.9, 3.6.1.-). Catalysed by nucleoside triphosphate diphosphatase: mazG; nucleoside triphosphate pyrophosphatase: J4G43_001175, J4G43_005100.
UMP <=> Uridine. UMP + H2O <=> Uridine + Orthophosphate (R00963, EC 3.1.3.5). Catalysed by 5'-nucleotidase: J4G43_014670; 5'/3'-nucleotidase: surE.
UMP <=> Uracil. UMP + Diphosphate <=> Uracil + 5-Phospho-alpha-D-ribose 1-diphosphate (R00966, EC 2.4.2.9). Catalysed by uracil phosphoribosyltransferase: upp (J4G43_011265), upp (J4G43_041760).
Thiamin diphosphate <=> Thiamin triphosphate. Thiamin diphosphate + ADP <=> Thiamin triphosphate + AMP (R11319, EC 2.7.4.3). Catalysed by adenylate kinase: J4G43_032285.
1-Phosphatidyl-D-myo-inositol <=> Inositol 1-phosphate. 1-Phosphatidyl-D-myo-inositol + H2O <=> Inositol 1-phosphate + 1,2-Diacyl-sn-glycerol (R03332, EC 3.1.4.3). Catalysed by phospholipase C: J4G43_041390.
Inositol 1-phosphate <=> myo-Inositol. Inositol 1-phosphate + H2O <=> myo-Inositol + Orthophosphate (R01185, EC 3.1.3.25). Catalysed by myo-inositol-1(or 4)-monophosphatase: J4G43_008305, J4G43_046230.
Menaquinone <=> Menaquinol. Menaquinone + H+ + NADH <=> Menaquinol + NAD+ (R02964, EC 1.6.5.2). Catalysed by NAD(P)H dehydrogenase (quinone): wrbA (J4G43_008055), J4G43_030835.
4-Hydroxybenzoate <=> 3,4-Dihydroxybenzoate. 4-Hydroxybenzoate + Oxygen + NADPH + H+ <=> 3,4-Dihydroxybenzoate + NADP+ + H2O (R01298, EC 1.14.13.2). Catalysed by p-hydroxybenzoate 3-monooxygenase: pobA (J4G43_012835).
2-Polyprenyl-6-methoxyphenol <=> 2-Polyprenyl-6-methoxy-1,4-benzoquinone. 2-Polyprenyl-6-methoxyphenol + Oxygen <=> 2-Polyprenyl-6-methoxy-1,4-benzoquinone + H2O (R08773, EC 1.14.13.-). Catalysed by 2-octaprenyl-6-methoxyphenol hydroxylase: J4G43_001350, J4G43_027555.
2-Polyprenyl-6-methoxy-1,4-benzoquinone <=> 2-Polyprenyl-3-methyl-6-methoxy-1,4-benzoquinone. 2-Polyprenyl-6-methoxy-1,4-benzoquinone + S-Adenosyl-L-methionine <=> 2-Polyprenyl-3-methyl-6-methoxy-1,4-benzoquinone + S-Adenosyl-L-homocysteine (R08774). Catalysed by demethylmenaquinone methyltransferase / 2-methoxy-6-polyprenyl-1,4-benzoquinol methylase: ubiE.
Links Ubiquinol and Ubiquinone. 2 Ubiquinol + Oxygen + 4 H+ <=> 2 Ubiquinone + 2 H2O + 4 H+ (R11325, EC 7.1.1.7). Catalysed by cytochrome bd ubiquinol oxidase subunit I: J4G43_019675.
Links Ubiquinol and Ubiquinone. 2 Ubiquinol + Oxygen + 8 H+ <=> 2 Ubiquinone + 2 H2O + 8 H+ (R11335, EC 7.1.1.3). Catalysed by cytochrome o ubiquinol oxidase subunit II: J4G43_015635, cyoA (J4G43_050095); cytochrome o ubiquinol oxidase subunit I: cyoB (J4G43_015640), cyoB (J4G43_050100).
meso-2,6-Diaminoheptanedioate <=> UDP-N-acetylmuramoyl-L-alanyl-gamma-D-glutamyl-meso-2,6-diaminopimelate. ATP + UDP-N-acetylmuramoyl-L-alanyl-D-glutamate + meso-2,6-Diaminoheptanedioate <=> ADP + Orthophosphate + UDP-N-acetylmuramoyl-L-alanyl-gamma-D-glutamyl-meso-2,6-diaminopimelate (R02788, EC 6.3.2.13). Catalysed by UDP-N-acetylmuramoyl-L-alanyl-D-glutamate--2,6-diaminopimelate ligase: J4G43_039225.
UDP-N-acetylmuramoyl-L-alanyl-gamma-D-glutamyl-meso-2,6-diaminopimelate <=> UDP-N-acetylmuramoyl-L-alanyl-D-glutamyl-6-carboxy-L-lysyl-D-alanyl-D-alanine. ATP + UDP-N-acetylmuramoyl-L-alanyl-gamma-D-glutamyl-meso-2,6-diaminopimelate + D-Alanyl-D-alanine <=> ADP + Orthophosphate + UDP-N-acetylmuramoyl-L-alanyl-D-glutamyl-6-carboxy-L-lysyl-D-alanyl-D-alanine (R04617, EC 6.3.2.10). Catalysed by UDP-N-acetylmuramoyl-tripeptide--D-alanyl-D-alanine ligase: J4G43_039220.
UDP-N-acetylmuramoyl-L-alanyl-D-glutamyl-6-carboxy-L-lysyl-D-alanyl-D-alanine <=> Undecaprenyl-diphospho-N-acetylmuramoyl-L-alanyl-D-glutamyl-meso-2,6-diaminopimeloyl-D-alanyl-D-alanine. UDP-N-acetylmuramoyl-L-alanyl-D-glutamyl-6-carboxy-L-lysyl-D-alanyl-D-alanine + di-trans,poly-cis-Undecaprenyl phosphate <=> UMP + Undecaprenyl-diphospho-N-acetylmuramoyl-L-alanyl-D-glutamyl-meso-2,6-diaminopimeloyl-D-alanyl-D-alanine (R05630, EC 2.7.8.13). Catalysed by phospho-N-acetylmuramoyl-pentapeptide-transferase: mraY (J4G43_039215).
Undecaprenyl-diphospho-N-acetylmuramoyl-L-alanyl-D-glutamyl-meso-2,6-diaminopimeloyl-D-alanyl-D-alanine <=> Undecaprenyl-diphospho-N-acetylmuramoyl-(N-acetylglucosamine)-L-alanyl-D-glutamyl-meso-2,6-diaminopimeloyl-D-alanyl-D-alanine. Undecaprenyl-diphospho-N-acetylmuramoyl-L-alanyl-D-glutamyl-meso-2,6-diaminopimeloyl-D-alanyl-D-alanine + UDP-N-acetyl-alpha-D-glucosamine <=> Undecaprenyl-diphospho-N-acetylmuramoyl-(N-acetylglucosamine)-L-alanyl-D-glutamyl-meso-2,6-diaminopimeloyl-D-alanyl-D-alanine + UDP (R05032, EC 2.4.1.227). Catalysed by UDP-N-acetylglucosamine--N-acetylmuramyl-(pentapeptide) pyrophosphoryl-undecaprenol N-acetylglucosamine transferase: murG (J4G43_039200).
UDP-glucose <=> D-Glucose 1-phosphate. UDP-glucose + H2O <=> UMP + D-Glucose 1-phosphate (R00287, EC 3.6.1.9). Catalysed by nucleoside triphosphate diphosphatase: mazG.
Sucrose <=> D-Glucose + D-Fructose. Sucrose + H2O <=> D-Fructose + D-Glucose (R00801, EC 3.2.1.20). Catalysed by alpha-glucosidase: J4G43_051605.
UDP-glucose <=> alpha,alpha'-Trehalose 6-phosphate. UDP-glucose + alpha-D-Glucose 6-phosphate <=> UDP + alpha,alpha'-Trehalose 6-phosphate (R02737, EC 2.4.1.15). Catalysed by trehalose 6-phosphate synthase: J4G43_003635, J4G43_006475, otsA (J4G43_040695).
alpha,alpha'-Trehalose 6-phosphate <=> alpha,alpha-Trehalose. alpha,alpha'-Trehalose 6-phosphate + H2O <=> alpha,alpha-Trehalose + Orthophosphate (R02778, EC 3.1.3.12). Catalysed by trehalose 6-phosphate phosphatase: otsB (J4G43_003630).
Cellobiose <=> D-Glucose. Cellobiose + H2O <=> 2 D-Glucose (R00306, EC 3.2.1.21). Catalysed by beta-glucosidase: J4G43_006805, J4G43_036930.
Cellulose <=> Cellodextrin. Cellulose + H2O <=> Cellulose + Cellodextrin (R11307, EC 3.2.1.4). Catalysed by endoglucanase: J4G43_019160.
Cellodextrin <=> Cellobiose. Cellodextrin + (n-2) H2O <=> (n-2) D-Glucose + Cellobiose (R02887, EC 3.2.1.21). Catalysed by beta-glucosidase: J4G43_006805, J4G43_036930.
Cellodextrin <=> Cellobiose (R11308, EC 3.2.1.4). Catalysed by endoglucanase: J4G43_019160.
beta-D-Glucoside <=> D-Glucose. beta-D-Glucoside + H2O <=> D-Glucose + ROH (R03527, EC 3.2.1.21). Catalysed by beta-glucosidase: J4G43_006805, J4G43_036930.
D-Glucuronolactone <=> D-Glucarate. D-Glucuronolactone + NAD+ + 2 H2O <=> D-Glucarate + NADH + H+ (R02957, EC 1.2.1.3). Catalysed by aldehyde dehydrogenase (NAD+): J4G43_007875, J4G43_016210, J4G43_020800, J4G43_034565.
D-Glucarate <=> 5-Dehydro-4-deoxy-D-glucarate. D-Glucarate <=> 5-Dehydro-4-deoxy-D-glucarate + H2O (R02752, EC 4.2.1.40). Catalysed by glucarate dehydratase: gudD (J4G43_035175).
5-Dehydro-4-deoxy-D-glucarate <=> 2,5-Dioxopentanoate. 5-Dehydro-4-deoxy-D-glucarate <=> 2,5-Dioxopentanoate + H2O + CO2 (R02279, EC 4.2.1.41). Catalysed by 5-dehydro-4-deoxyglucarate dehydratase: kdgD (J4G43_035170).
2,5-Dioxopentanoate <=> 2-Oxoglutarate. 2,5-Dioxopentanoate + NAD+ + H2O <=> 2-Oxoglutarate + NADH + H+ (R11768, EC 1.2.1.-). Catalysed by alpha-ketoglutaric semialdehyde dehydrogenase: J4G43_035180.
D-Glucarate <=> 2-Dehydro-3-deoxy-D-glucarate. D-Glucarate <=> 2-Dehydro-3-deoxy-D-glucarate + H2O (R08056, EC 4.2.1.40). Catalysed by glucarate dehydratase: gudD.
2-Dehydro-3-deoxy-L-arabinonate <=> 2,5-Dioxopentanoate. 2-Dehydro-3-deoxy-L-arabinonate <=> 2,5-Dioxopentanoate + H2O (R02278, EC 4.2.1.43). Catalysed by 2-keto-3-deoxy-L-arabinonate dehydratase: J4G43_004605.
O-Succinyl-L-homoserine <=> L-Homocysteine. O-Succinyl-L-homoserine + Hydrogen sulfide <=> L-Homocysteine + Succinate (R01288, EC 2.5.1.-). Catalysed by O-succinylhomoserine sulfhydrylase: J4G43_003910.
Indole-3-acetaldehyde <=> Indole-3-acetate. Indole-3-acetaldehyde + NAD+ + H2O <=> Indole-3-acetate + NADH + H+ (R02678, EC 1.2.1.3). Catalysed by aldehyde dehydrogenase (NAD+): J4G43_007875, J4G43_016210, J4G43_020800, J4G43_034565.
(Indol-3-yl)acetamide <=> Indole-3-acetate. (Indol-3-yl)acetamide + H2O <=> Indole-3-acetate + Ammonia (R03096, EC 3.5.1.4, 3.5.1.-). Catalysed by amidase: J4G43_011030, J4G43_016685, J4G43_018690, J4G43_029110, J4G43_034605, J4G43_034645, J4G43_041475, J4G43_048005, J4G43_050325, J4G43_050575, J4G43_051225; indoleacetamide hydrolase: iaaH (J4G43_007955).
(Indol-3-yl)acetamide <=> 3-Indoleacetonitrile. (Indol-3-yl)acetamide <=> 3-Indoleacetonitrile + H2O (R04020, EC 4.2.1.84). Catalysed by nitrile hydratase subunit alpha: nthA (J4G43_026540); nitrile hydratase subunit beta: nthB (J4G43_026535).
3-Indoleacetonitrile <=> Indole-3-acetate. 3-Indoleacetonitrile + 2 H2O <=> Indole-3-acetate + Ammonia (R03093, EC 3.5.5.1). Catalysed by nitrilase: J4G43_031105.
Benzoyl-CoA <=> Benzoate. ATP + Benzoate + CoA <=> AMP + Diphosphate + Benzoyl-CoA (R01422, EC 6.2.1.25). Catalysed by 4-hydroxybenzoate-CoA ligase: J4G43_003765.
4-Hydroxybenzoyl-CoA <=> 4-Hydroxybenzoate. ATP + 4-Hydroxybenzoate + CoA <=> AMP + Diphosphate + 4-Hydroxybenzoyl-CoA (R01300, EC 6.2.1.27). Catalysed by 4-hydroxybenzoate-CoA ligase: J4G43_003765.
4-Hydroxybenzoyl-CoA <=> 4-Hydroxybenzoate. 4-Hydroxybenzoyl-CoA + H2O <=> 4-Hydroxybenzoate + CoA (R01301, EC 3.1.2.23). Catalysed by 4-hydroxybenzoyl-CoA thioesterase: J4G43_019945, J4G43_047485.
Phenylacetyl-CoA <=> Phenylacetic acid. Phenylacetyl-CoA + H2O <=> Phenylacetic acid + CoA (R09840, EC 3.1.2.-). Catalysed by acyl-CoA thioesterase: paaI (J4G43_016585).
3-Oxoadipate <=> 2-Maleylacetate. 3-Oxoadipate + NAD+ <=> 2-Maleylacetate + NADH + H+ (R02988, EC 1.3.1.32). Catalysed by maleylacetate reductase: J4G43_019095, J4G43_051100.
3-Oxoadipate <=> 2-Maleylacetate. 3-Oxoadipate + NADP+ <=> 2-Maleylacetate + NADPH + H+ (R02989, EC 1.3.1.32). Catalysed by maleylacetate reductase: J4G43_019095, J4G43_051100.
L-Formylkynurenine <=> Formylanthranilate. L-Formylkynurenine + H2O <=> Formylanthranilate + L-Alanine (R03936, EC 3.7.1.3). Catalysed by kynureninase: kynU.
Anthranilate <=> L-Kynurenine. L-Kynurenine + H2O <=> Anthranilate + L-Alanine (R00987, EC 3.7.1.3). Catalysed by kynureninase: kynU.
3-Hydroxyanthranilate <=> Cinnavalininate. 2 3-Hydroxyanthranilate + 4 Oxygen <=> Cinnavalininate + 2 Superoxide + 2 Hydrogen peroxide + 2 H+ (R02670, EC 1.11.1.21, 1.11.1.6). Catalysed by catalase: J4G43_004250, J4G43_019610, J4G43_019885; catalase-peroxidase: katG.
Nicotinate D-ribonucleotide <=> Nicotinate. Nicotinate D-ribonucleotide + Diphosphate + ADP + Orthophosphate <=> Nicotinate + 5-Phospho-alpha-D-ribose 1-diphosphate + ATP + H2O + H+ (R01724, EC 6.3.4.21). Catalysed by nicotinate phosphoribosyltransferase: pncB (J4G43_012805).
Nicotinate <=> Nicotinamide. Nicotinamide + H2O <=> Nicotinate + Ammonia (R01268, EC 3.5.1.19). Catalysed by nicotinamidase/pyrazinamidase: pncA (J4G43_000990), pncA (J4G43_027370).
Nicotinate D-ribonucleotide <=> Deamino-NAD+. Deamino-NAD+ + H2O <=> AMP + Nicotinate D-ribonucleotide (R03004, EC 3.6.1.22, 3.6.1.9). Catalysed by NAD+ diphosphatase: nudC (J4G43_004215); nucleoside triphosphate diphosphatase: mazG.
Nicotinate D-ribonucleotide <=> Nicotinate D-ribonucleoside. Nicotinate D-ribonucleotide + H2O <=> Nicotinate D-ribonucleoside + Orthophosphate (R03346, EC 3.1.3.5). Catalysed by 5'-nucleotidase: J4G43_014670; 5'/3'-nucleotidase: surE.
NAD+ <=> NADP+. ATP + NAD+ <=> ADP + NADP+ (R00104, EC 2.7.1.23). Catalysed by NAD+ kinase: J4G43_033115.
NAD+ <=> NADP+. NADPH + NAD+ <=> NADP+ + NADH (R00112, EC 1.6.1.1). Catalysed by NAD(P) transhydrogenase: sthA (J4G43_051635).
NAD+ <=> Nicotinamide. NAD+ + Histone N6-acetyl-L-lysine + H2O <=> Nicotinamide + Histone-L-lysine + O-Acetyl-ADP-ribose + H+ (R10633, EC 2.3.1.286). Catalysed by NAD-dependent protein deacetylase/lipoamidase: J4G43_025415.
NAD+ <=> Nicotinamide. NAD+ + Protein N6-acetyl-L-lysine + H2O <=> Nicotinamide + Protein lysine + O-Acetyl-ADP-ribose + H+ (R10634, EC 2.3.1.286). Catalysed by NAD-dependent protein deacetylase/lipoamidase: J4G43_025415.
NAD+ <=> NADP+. NADPH + NAD+ + H+ <=> NADP+ + NADH + H+ (R13176, EC 7.1.1.1). Catalysed by proton-translocating NAD(P)+ transhydrogenase subunit alpha: J4G43_009785, J4G43_009790; proton-translocating NAD(P)+ transhydrogenase subunit beta: J4G43_009795.
dGDP <=> dGTP. dGTP + Pyruvate <=> dGDP + Phosphoenolpyruvate (R01858, EC 2.7.1.40). Catalysed by pyruvate kinase: pyk.
dGDP <=> dGMP. ATP + dGMP <=> ADP + dGDP (R02090, EC 2.7.4.8). Catalysed by guanylate kinase: gmk.
dCDP <=> dCMP. ATP + dCMP <=> ADP + dCDP (R01665, EC 2.7.4.25). Catalysed by CMP/dCMP kinase: cmk.
L-Alanine <=> Pyruvate. L-Alanine + NAD+ + H2O <=> Pyruvate + Ammonia + NADH + H+ (R00396, EC 1.4.1.1). Catalysed by alanine dehydrogenase: ald (J4G43_018405).
L-Alanine <=> D-Alanine (R00401, EC 5.1.1.1). Catalysed by alanine racemase: alr (J4G43_023030).
2,3-Dihydroxytoluene <=> 2-Hydroxy-6-keto-2,4-heptadienoate. 2,3-Dihydroxytoluene + Oxygen <=> 2-Hydroxy-6-keto-2,4-heptadienoate (R04089, EC 1.13.11.2). Catalysed by catechol 2,3-dioxygenase: J4G43_011070, J4G43_050980.
Formate <=> CO2. Formate + NAD+ <=> H+ + CO2 + NADH (R00519, EC 1.17.1.9). Catalysed by formate dehydrogenase major subunit: J4G43_000740, J4G43_012420, fdhF (J4G43_012735), fdhF (J4G43_018120); formate dehydrogenase iron-sulfur subunit: fdh3B (J4G43_000735), fdh3B (J4G43_012425), J4G43_018125; formate dehydrogenase subunit delta: J4G43_018110; formate dehydrogenase subunit gamma: J4G43_000730, J4G43_012430, J4G43_018130; formate dehydrogenase beta subunit: J4G43_012730.
Formyl-CoA <=> Oxalyl-CoA. Oxalyl-CoA <=> Formyl-CoA + CO2 (R01908, EC 4.1.1.8). Catalysed by oxalyl-CoA decarboxylase: oxc (J4G43_018280).
Formyl-CoA + Oxalate <=> Oxalyl-CoA + Formate. Formyl-CoA + Oxalate <=> Formate + Oxalyl-CoA (R07290, EC 2.8.3.16). Catalysed by formyl-CoA transferase: frc (J4G43_018275).
Formate <=> Oxalate. Oxalate <=> Formate + CO2 (R00522, EC 4.1.1.2). Catalysed by oxalate decarboxylase: J4G43_019685, J4G43_020090, J4G43_040595.
4-Guanidinobutanamide <=> 4-Guanidinobutanoate. 4-Guanidinobutanamide + H2O <=> 4-Guanidinobutanoate + Ammonia (R03180, EC 3.5.1.4). Catalysed by amidase: J4G43_011030, J4G43_016685, J4G43_018690, J4G43_029110, J4G43_034605, J4G43_034645, J4G43_041475, J4G43_048005, J4G43_050325, J4G43_050575, J4G43_051225.
D-Arginine <=> 5-Guanidino-2-oxopentanoate. D-Arginine + 2-Oxo acid <=> 5-Guanidino-2-oxopentanoate + D-Amino acid (R02924, EC 2.6.1.21). Catalysed by D-alanine transaminase: J4G43_007930.
L-Arginine <=> Octopine. Octopine + H2O + Acceptor <=> L-Arginine + Pyruvate + Reduced acceptor (R12707). Catalysed by octopine oxidase subunit A: J4G43_009365; octopine oxidase subunit B: J4G43_009355.
Indole <=> L-Tryptophan. L-Serine + Indole <=> L-Tryptophan + H2O (R00674, EC 4.2.1.20). Catalysed by tryptophan synthase alpha chain: trpA; tryptophan synthase beta chain: trpB.
3-Dehydroshikimate <=> Shikimate. Shikimate + NAD+ <=> 3-Dehydroshikimate + NADH + H+ (R06847, EC 1.1.1.24). Catalysed by quinate/shikimate dehydrogenase (NAD+): J4G43_050785.
Pyridoxal phosphate <=> Pyridoxamine phosphate. Pyridoxamine phosphate + H2O + Oxygen <=> Pyridoxal phosphate + Ammonia + Hydrogen peroxide (R00277, EC 1.4.3.5). Catalysed by pyridoxamine 5'-phosphate oxidase: pdxH.
Pyridoxamine phosphate <=> Pyridoxamine. ATP + Pyridoxamine <=> ADP + Pyridoxamine phosphate (R02493, EC 2.7.1.35). Catalysed by pyridoxine kinase: pdxY.
D-Gluconic acid <=> D-Glucono-1,5-lactone. D-Glucono-1,5-lactone + H2O <=> D-Gluconic acid (R01519, EC 3.1.1.17). Catalysed by gluconolactonase: J4G43_003365, J4G43_016170, J4G43_016215, J4G43_016895, J4G43_019375, J4G43_038265, J4G43_041260.
D-Glucono-1,5-lactone <=> beta-D-Glucose. beta-D-Glucose + NAD+ <=> D-Glucono-1,5-lactone + NADH + H+ (R01520, EC 1.1.1.47). Catalysed by glucose 1-dehydrogenase: J4G43_009410, J4G43_041920.
D-Glucono-1,5-lactone <=> beta-D-Glucose. beta-D-Glucose + NADP+ <=> D-Glucono-1,5-lactone + NADPH + H+ (R01521, EC 1.1.1.47). Catalysed by glucose 1-dehydrogenase: J4G43_009410, J4G43_041920.
D-Glucono-1,5-lactone <=> D-Glucose. D-Glucose + Ubiquinone <=> D-Glucono-1,5-lactone + Ubiquinol (R06620, EC 1.1.5.2). Catalysed by quinoprotein glucose dehydrogenase: J4G43_034490.
D-Gluconic acid <=> 6-Phospho-D-gluconate. ATP + D-Gluconic acid <=> ADP + 6-Phospho-D-gluconate (R01737, EC 2.7.1.12). Catalysed by gluconokinase: J4G43_041620.
2-Dehydro-3-deoxy-D-gluconate <=> (4S)-4,6-Dihydroxy-2,5-dioxohexanoate. 2-Dehydro-3-deoxy-D-gluconate + NAD+ <=> (4S)-4,6-Dihydroxy-2,5-dioxohexanoate + NADH + H+ (R01542, EC 1.1.1.127). Catalysed by 2-dehydro-3-deoxy-D-gluconate 5-dehydrogenase: J4G43_024980.
O-Phospho-L-serine <=> L-Cysteine. O-Phospho-L-serine + Hydrogen sulfide <=> L-Cysteine + Orthophosphate (R07274, EC 2.5.1.47). Catalysed by cysteine synthase: J4G43_025970, cysK.
Thiamine <=> 5-(2-Hydroxyethyl)-4-methylthiazole + 4-Amino-5-hydroxymethyl-2-methylpyrimidine. Thiamine + H2O <=> 4-Amino-5-hydroxymethyl-2-methylpyrimidine + 5-(2-Hydroxyethyl)-4-methylthiazole + H+ (R02133, EC 3.5.99.2). Catalysed by thiaminase (transcriptional activator TenA): tenA (J4G43_037965).
4-Amino-5-aminomethyl-2-methylpyrimidine <=> 4-Amino-5-hydroxymethyl-2-methylpyrimidine. 4-Amino-5-aminomethyl-2-methylpyrimidine + H2O <=> 4-Amino-5-hydroxymethyl-2-methylpyrimidine + Ammonia (R09993, EC 3.5.99.2). Catalysed by thiaminase (transcriptional activator TenA): tenA.
Tryptamine <=> Indole-3-acetaldehyde. Tryptamine + H2O + Oxygen <=> Indole-3-acetaldehyde + Ammonia + Hydrogen peroxide (R02173, EC 1.4.3.4). Catalysed by monoamine oxidase: J4G43_001660, J4G43_007775.
3-Hydroxy-9,10-secoandrosta-1,3,5(10)-triene-9,17-dione <=> 3,4-Dihydroxy-9,10-secoandrosta-1,3,5(10)-triene-9,17-dione. 3-Hydroxy-9,10-secoandrosta-1,3,5(10)-triene-9,17-dione + Reduced FMN + Oxygen <=> 3,4-Dihydroxy-9,10-secoandrosta-1,3,5(10)-triene-9,17-dione + FMN + H2O (R09819, EC 1.14.14.12). Catalysed by 3-hydroxy-9,10-secoandrosta-1,3,5(10)-triene-9,17-dione monooxygenase: J4G43_036515.
Thymine <=> Thymidine. Thymidine + Orthophosphate <=> Thymine + 2-Deoxy-D-ribose 1-phosphate (R01570, EC 2.4.2.4). Catalysed by thymidine phosphorylase: J4G43_005650.
dTTP <=> dTMP. dTTP + H2O <=> dTMP + Diphosphate (R11323, EC 3.6.1.9, 3.6.1.-). Catalysed by nucleoside triphosphate diphosphatase: mazG; nucleoside triphosphate pyrophosphatase: J4G43_001175, J4G43_005100.
Thymidine <=> dTMP. dTMP + H2O <=> Thymidine + Orthophosphate (R01569, EC 3.1.3.5, 3.1.3.89). Catalysed by 5'-nucleotidase: J4G43_014670; 5'/3'-nucleotidase: surE; 5'-nucleotidase: J4G43_014075.
7,8-Diaminononanoate <=> 8-Amino-7-(carboxyamino)nonanoate. 7,8-Diaminononanoate + CO2 <=> 8-Amino-7-(carboxyamino)nonanoate (R12933, EC 6.3.3.3). Catalysed by dethiobiotin synthetase: bioD.
Pimeloyl-CoA <=> 6-Carboxyhex-2-enoyl-CoA. Pimeloyl-CoA + NAD+ <=> 6-Carboxyhex-2-enoyl-CoA + NADH + H+ (R05311, EC 1.3.1.62). Catalysed by pimeloyl-CoA dehydrogenase large subunit: pimC (J4G43_046775); pimeloyl-CoA dehydrogenase small subunit: pimD (J4G43_046770).
3-Hydroxypimeloyl-CoA <=> 3-Oxopimeloyl-CoA. 3-Hydroxypimeloyl-CoA + NAD+ <=> 3-Oxopimeloyl-CoA + NADH + H+ (R05305, EC 1.1.1.35). Catalysed by 3-hydroxyacyl-CoA dehydrogenase / enoyl-CoA hydratase / 3-hydroxybutyryl-CoA epimerase: J4G43_013330, J4G43_048690; 3-hydroxyacyl-CoA dehydrogenase: J4G43_046790.
3-Oxopimeloyl-CoA <=> Glutaryl-CoA. 3-Oxopimeloyl-CoA + CoA <=> Glutaryl-CoA + Acetyl-CoA (R05586, EC 2.3.1.16). Catalysed by acetyl-CoA acyltransferase: J4G43_007190, J4G43_008990, J4G43_046780.
Biotin <=> Biotinyl-5'-AMP. ATP + Biotin <=> Diphosphate + Biotinyl-5'-AMP (R01074, EC 6.3.4.15). Catalysed by BirA family transcriptional regulator, biotin operon repressor / biotin---[acetyl-CoA-carboxylase] ligase: J4G43_029610.
Biotinyl-5'-AMP <=> Holo-[carboxylase]. Biotinyl-5'-AMP + Apo-[carboxylase] <=> AMP + Holo-[carboxylase] (R05145, EC 6.3.4.15). Catalysed by BirA family transcriptional regulator, biotin operon repressor / biotin---[acetyl-CoA-carboxylase] ligase: J4G43_029610.
(S)-Allantoin <=> (R)(-)-Allantoin (R03925, EC 5.1.99.3). Catalysed by allantoin racemase: J4G43_033455.
Allantoate <=> (S)-Ureidoglycine. Allantoate + H2O <=> (S)-Ureidoglycine + Ammonia + CO2 (R02423, EC 3.5.3.9). Catalysed by allantoate deiminase: J4G43_036760.
Urea-1-carboxylate <=> CO2. Urea-1-carboxylate + H2O <=> 2 CO2 + 2 Ammonia (R00005, EC 3.5.1.54). Catalysed by allophanate hydrolase: atzF (J4G43_034840), atzF (J4G43_050860).
